L-ascorbate biosynthesis IV (animals, D-glucuronate pathway) in Nostoc punctiforme
Subsystem of Nostoc-punctiforme (paromita98/RECONSTRUCTION-OF-GENOME-SCALE-METABOLIC-MODEL), a genome-scale metabolic model of Nostoc punctiforme. It holds 9 reactions and 2 genes.

1. rxn00449 (rxn00449_c0), EC 1.1.3.8
   H+ + L-Ascorbate => L-xylo-Hexulonolactone  (cytosol)
   Genes: NC_010628_1_4203080_4204384

2. D-Glucono-1,5-lactone lactonohydrolase (rxn01107_c0), EC 3.1.1.17, 3.1.1.18
   H2O + Gluconolactone => H+ + GLCN  (cytosol)
   Genes: NC_010628_1_7490903_7490055

3. L-Arabinono-1,5-lactone lactonohydrolase (rxn01829_c0), EC 3.1.1.17, 3.1.1.18
   H2O + L-Arabinono-1,5-lactone => H+ + L-Arabinonate  (cytosol)
   Genes: NC_010628_1_7490903_7490055

4. L-Gulono-1,4-lactone lactonohydrolase (rxn02100_c0), EC 3.1.1.17, 3.1.1.18
   H2O + L-Gulonolactone <=> H+ + Gulonate  (cytosol)
   Genes: NC_010628_1_7490903_7490055

5. L-Gulonate:NADP+ 6-oxidoreductase (rxn01079_c0), EC 1.1.1.19
   NADP + Gulonate <=> H+ + NADPH + Glucuronate  (cytosol)

6. L-Gulonate:NADP+ 6-oxidoreductase (rxn15212_c0), EC 1.1.1.19
   NADP + Gulonate <=> H+ + NADPH + beta-D-Glucuronic acid  (cytosol)

7. L-gulono-1,4-lactone:oxygen 2-oxidoreductase (rxn02279_c0), EC 1.1.3.8
   O2 + L-Gulonolactone => H2O2 + L-xylo-Hexulonolactone  (cytosol)
   Genes: NC_010628_1_4203080_4204384

8. epsilon-Caprolactone lactonohydrolase (rxn02663_c0), EC 3.1.1.17, 3.1.1.18
   H2O + 2-Oxepanone => H+ + 6-Hydroxyhexanoate  (cytosol)
   Genes: NC_010628_1_7490903_7490055

9. L-Dehydroascorbate lactonohydrolase (rxn03275_c0), EC 3.1.1.17, 3.1.1.18
   H2O + Dehydroascorbate => 2,3-Dioxo-L-gulonate  (cytosol)
   Genes: NC_010628_1_7490903_7490055

Genes: NC_010628_1_4203080_4204384, NC_010628_1_7490903_7490055